One subsystem of Path2Models BMID000000141529, a genome-scale metabolic model of Desulfovibrio vulgaris (strain Hildenborough / ATCC 29579 / NCIMB 8303): 23 reactions and 15 genes.
The model assigns no subsystems; reactions are grouped by the KEGG pathway of their KEGG reaction, so a group may be only a fragment of its pathway. Arrows are two-way because the pipeline did not curate directions.

reaction | equation | compartment | EC | gene rule | PMID
R03898 | H2O + citraconate(2-) <=> D-erythro-3-methylmalate(2-) | intracellular | 4.2.1.35 | DVU2982 or DVU2983 | -
(2R,3S)-3-methylmalate:NAD+ oxidoreductase | NADH(2-) + CO(2) + 2-oxobutanoate <=> D-erythro-3-methylmalate(2-) + NAD(+) | intracellular | 1.1.1.85, 1.1.1.n5 | DVU2985 | -
3-Isopropylmalate:NAD+ oxidoreductase | H(+) + NADH(2-) + (2S)-2-isopropyl-3-oxosuccinate(2-) <=> NAD(+) + (2R,3S)-3-isopropylmalate(2-) | intracellular | 1.1.1.85 | DVU2985 | -
3-Isopropylmalate hydro-lyase | (2R,3S)-3-isopropylmalate(2-) <=> 2-isopropylmaleate(2-) + H2O | intracellular | 4.2.1.33 | DVU2982 or DVU2983 | -
2-Isopropylmalate hydro-lyase | (2S)-2-isopropylmalate(2-) <=> 2-isopropylmaleate(2-) + H2O | intracellular | 4.2.1.33 | DVU2982 or DVU2983 | -
L-leucine:NAD+ oxidoreductase (deaminating) | H(+) + NADH(2-) + NH4(+) + 4-methyl-2-oxopentanoate <=> L-leucine zwitterion + H2O + NAD(+) | intracellular | 1.4.1.9 | DVU3047 or DVU3197 | -
L-Leucine:2-oxoglutarate aminotransferase | 4-methyl-2-oxopentanoate + L-glutamate <=> L-leucine zwitterion + 2-oxoglutarate | intracellular | 2.6.1.42, 2.6.1.6, 2.6.1.67 | DVU3047 or DVU3197 | -
L-Valine:2-oxoglutarate aminotransferase | 3-methyl-2-oxobutanoate + L-glutamate <=> L-valine zwitterion + 2-oxoglutarate | intracellular | 2.6.1.42, 2.6.1.6 | DVU3047 or DVU3197 | -
L-Isoleucine:2-oxoglutarate aminotransferase | 2-oxoglutarate + L-isoleucine zwitterion <=> (S)-3-methyl-2-oxovalerate + L-glutamate | intracellular | 2.6.1.42, 2.6.1.67 | DVU3047 or DVU3197 | -
(R)-2,3-Dihydroxy-3-methylpentanoate hydro-lyase | H2O + (S)-3-methyl-2-oxovalerate <=> (2R,3R)-2,3-dihydroxy-3-methylpentanoate | intracellular | 4.2.1.9 | DVU3373 | -
(R)-2,3-Dihydroxy-3-methylpentanoate:NADP+ oxidoreductase (isomerizing) | H(+) + (R)-3-hydroxy-3-methyl-2-oxopentanoate + NADPH <=> (2R,3R)-2,3-dihydroxy-3-methylpentanoate + NADP(+) | intracellular | 1.1.1.86 | DVU1378 | -
(R)-2,3-Dihydroxy-3-methylbutanoate:NADP+ oxidoreductase (isomerizing) | H(+) + 3-hydroxy-3-methyl-2-oxobutanoate + NADPH <=> NADP(+) + 2,3-dihydroxy-3-methylbutanoate | intracellular | 1.1.1.86 | DVU1378 | -
2,3-Dihydroxy-3-methylbutanoate hydro-lyase | 2,3-dihydroxy-3-methylbutanoate <=> H2O + 3-methyl-2-oxobutanoate | intracellular | 4.2.1.9 | DVU3373 | -
acetyl-CoA:3-methyl-2-oxobutanoate C-acetyltransferase (thioester-hydrolysing, carboxymethyl-forming) | H2O + acetyl-CoA(4-) + 3-methyl-2-oxobutanoate <=> H(+) + CoA + (2S)-2-isopropylmalate(2-) | intracellular | 2.3.3.13, 4.1.3.12 | DVU1914 or DVU2981 | -
L-Valine:pyruvate aminotransferase | 3-methyl-2-oxobutanoate + L-alanine zwitterion <=> L-valine zwitterion + pyruvate | intracellular | 2.6.1.66 | DVU3047 or DVU3197 | -
pyruvate:2-oxobutanoate acetaldehydetransferase (decarboxylating) | H(+) + 2-oxobutanoate + pyruvate <=> (S)-2-hydroxy-2-ethyl-3-oxobutanoate + CO(2) | intracellular | 2.2.1.6, 4.1.3.18 | DVU0360 or DVU0361 or DVU0626 or DVU1376 or DVU1377 or DVU3293 | -
(S)-2-Aceto-2-hydroxybutanoate:NADP+ oxidoreductase (isomerizing) | (S)-2-hydroxy-2-ethyl-3-oxobutanoate <=> (R)-3-hydroxy-3-methyl-2-oxopentanoate | intracellular | 1.1.1.86, 5.4.99.3 | DVU1378 | -
pyruvate:pyruvate acetaldehydetransferase (decarboxylating) | H(+) + 2 pyruvate <=> CO(2) + 2-acetyllactate | intracellular | 2.2.1.6, 4.1.3.18 | DVU0360 or DVU0361 or DVU0626 or DVU1376 or DVU1377 or DVU3293 | -
2-Acetolactate methylmutase | 3-hydroxy-3-methyl-2-oxobutanoate <=> 2-acetyllactate | intracellular | 1.1.1.86, 5.4.99.3 | DVU1378 | -
R01652 | H(+) + (2S)-2-isopropyl-3-oxosuccinate(2-) <=> CO(2) + 4-methyl-2-oxopentanoate | intracellular | 1.1.1.85 | DVU2985 | -
L-Valine:NAD+ oxidoreductase(deaminating) | H(+) + NADH(2-) + NH4(+) + 3-methyl-2-oxobutanoate <=> L-valine zwitterion + H2O + NAD(+) | intracellular | 1.4.1.23, 1.4.1.9 | DVU3047 or DVU3197 | -
L-Isoleucine:NAD+ oxidoreductase(deaminating) | H2O + L-isoleucine zwitterion + NAD(+) <=> H(+) + NADH(2-) + NH4(+) + (S)-3-methyl-2-oxovalerate | intracellular | 1.4.1.9 | DVU3047 or DVU3197 | -
(R)-2-Methylmalate hydro-lyase | H2O + citraconate(2-) <=> D-citramalate(2-) | intracellular | 4.2.1.35 | DVU2982 or DVU2983 | -

Genes: DVU3047, DVU3197, DVU2982, DVU2983, DVU2985, DVU1378, DVU1914, DVU2981, DVU3373, DVU0360, DVU0361, DVU0626, DVU1376, DVU1377, DVU3293

Subsystem: Valine, leucine and isoleucine biosynthesis